Anthocyanin biosynthesis in Leuconostoc mesenteroides
Subsystem of Leuconostoc mesenteroides strain LK-151 (Tjmoutinho/Lactobacillus), a genome-scale metabolic model of Leuconostoc mesenteroides. It holds 6 reactions and 1 gene.
The model file names no subsystems; reactions are grouped by the subsystem or pathway that their identifiers have in BiGG, VMH, KEGG or MetaCyc, so a group may be only a fragment of its pathway.

1. hydroxycinnamoyl-CoA:anthocyanidin 3,5-diglucoside 5-O-glucoside-6'''-O-hydroxycinnamoyltransferase (rxn07670_c), EC 2.3.1.153
   4-Coumaroyl-CoA + Pelargonin <=> CoA + Pelargonidin 3-O-beta-D-glucoside 5-O-(6-coumaroyl-beta-D-glucoside)  (cytosol)
   Genes: 1245__SBML_DOT0SBML_DOT__peg_._1913

2. hydroxycinnamoyl-CoA:anthocyanidin 3,5-diglucoside 5-O-glucoside-6'''-O-hydroxycinnamoyltransferase (rxn07721_c), EC 2.3.1.153
   Caffeoyl-CoA + Cyanin <=> CoA + Cyanidin 3-glucoside 5-caffeoylglucoside  (cytosol)
   Genes: 1245__SBML_DOT0SBML_DOT__peg_._1913

3. hydroxycinnamoyl-CoA:anthocyanidin 3,5-diglucoside 5-O-glucoside-6'''-O-hydroxycinnamoyltransferase (rxn07734_c), EC 2.3.1.153
   Caffeoyl-CoA + Delphin <=> CoA + Delphinidin 3-glucoside 5-caffoyl-glucoside  (cytosol)
   Genes: 1245__SBML_DOT0SBML_DOT__peg_._1913

4. hydroxycinnamoyl-CoA:anthocyanidin 3,5-diglucoside 5-O-glucoside-6'''-O-hydroxycinnamoyltransferase (rxn07673_c), EC 2.3.1.153
   4-Coumaroyl-CoA + Delphin <=> CoA + Delphinidin 3-O-beta-D-glucoside 5-O-(6-coumaroyl-beta-D-glucoside)  (cytosol)
   Genes: 1245__SBML_DOT0SBML_DOT__peg_._1913

5. hydroxycinnamoyl-CoA:anthocyanidin 3,5-diglucoside 5-O-glucoside-6'''-O-hydroxycinnamoyltransferase (rxn07720_c), EC 2.3.1.153
   Caffeoyl-CoA + Pelargonin <=> CoA + Pelargonidin 3-glucoside 5-caffeoylglucoside  (cytosol)
   Genes: 1245__SBML_DOT0SBML_DOT__peg_._1913

6. hydroxycinnamoyl-CoA:anthocyanidin 3,5-diglucoside 5-O-glucoside-6'''-O-hydroxycinnamoyltransferase (rxn07672_c), EC 2.3.1.153
   4-Coumaroyl-CoA + Cyanin <=> CoA + Cyanidin 3-O-beta-D-glucoside 5-O-(6-coumaroyl-beta-D-glucoside)  (cytosol)
   Genes: 1245__SBML_DOT0SBML_DOT__peg_._1913